# Cardiolipin Biosynthesis CL(12:0/14:1(11Z)/18:1(11Z)/26:0) (SMP0005705, PW006503)

Organism: Saccharomyces cerevisiae
Category: Metabolite Pathway / Metabolic

## Description
The biosynthesis of cardiolipin (CL) begins in the endoplasmic reticulum. Glycerone phosphate interacts with an NADPH resulting in the release of NADP and glycerol 3-phosphate. Glycerol 3-phosphate reacts with glycerol-3-phosphate O-acyltransferase resulting in the release of 1-acyl-sn-glycerol 3-phosphate (lysophosphatidic acid or LysoPA). The resulting compound reacts with an acyl-CoA via lysophosphatidate acyltransferase, resulting in the release of a phosphatidic acid (PA or 1,2-diacyl-sn-glycerol 3-phosphate). Phosphatidic acid is transported to the mitochondrial outer membrane. Once in, it gets transported into the mitochondrial inner membrane. The phosphatidic acid reacts with cytidine triphosphate through a phosphatidate cytidyltransferase resulting in the release of a CDP-diacylglycerol (CDP-DG). The resulting compound reacts with a glycerol 3-phosphate through a CDP-diacylglycerol-glycerol-3-phosphate 3-phosphatidyltransferase resulting in the release of cytidine monophosphate and phosphatidylglycerophosphate (PGP). PGP reacts with phosphatidylglycerophosphatase GEP4 resulting in the release of phosphatidylglycerol (PG). PG reacts with a CDP-DG through a cardiolipin synthase resulting in the release of CL and cytidine monophosphate. Cardiolipin remodelling begins with the removal of an acyl chain to form 1-monolysocardiolipin (1-MLCL) via the lipase Cld1p. This is followed by the enzyme Taz1p transferring an acyl chain from a phospholipid (e.g. phosphatidylcholine) to reform cardiolipin.

## Proteins
Glycerol-3-phosphate O-acyltransferase 2 (GPT2, P36148); Glycerol-3-phosphate O-acyltransferase 1 (SCT1, P32784); acyl-CoA:lyso-phospholipid acyltransferase (ALE1, Q08548); Probable 1-acyl-sn-glycerol-3-phosphate acyltransferase (SLC1, P33333); Lipase 4 (TGL4, P36165); Lysophosphatidic acid:oleoyl-CoA acyltransferase 1 (LOA1, Q06508); Lipase 5 (TGL5, Q12043); CDP-diacylglycerol--glycerol-3-phosphate 3-phosphatidyltransferase (PGS1, P25578); Phosphatidate cytidylyltransferase, mitochondrial (TAM41, P53230); Phosphatidylglycerophosphatase GEP4, mitochondrial (GEP4, P38812); Protein UPS1, mitochondrial (UPS1, Q05776); Mitochondrial distribution and morphology protein 34 (MDM34, P53083); Phosphatidate cytidylyltransferase (CDS1, P38221); Mitochondrial distribution and morphology protein 35 (MDM35, O60200); Maintenance of mitochondrial morphology protein 1 (MMM1, P41800); Mitochondrial distribution and morphology protein 10 (MDM10, P18409); Mitochondrial distribution and morphology protein 12 (MDM12, Q92328); Cardiolipin synthase (CMP-forming) (CRD1, Q07560); lipase Cldp1 (CENPK1137D_3078, N1P9W4); transacylase Taz1p (CENPK1137D_1833, N1NWI7)

## Metabolites
(2E)-Hexadecenoyl-CoA; 1-MLCL(0:0/16:0/16:0/16:0); 1-palmitoylglycerol 3-phosphate; 2-MLCL(16:0/16:0/16:0/0:0); CDP-DG(12:0/14:1(11Z)); CDP-DG(18:1(11Z)/26:0); CL(12:0/14:1(11Z)/18:1(11Z)/26:0); Coenzyme A; Cytidine monophosphate; Cytidine triphosphate; Glycerol 3-phosphate; Glycerone phosphate; Hydrogen Ion; NADP; NADPH; PA(12:0/14:1(11Z)); PG(16:0/16:0); PGP(16:0/16:0); Palmityl-CoA; Phosphate; Pyrophosphate; Water

## Reactions and transport
1. Hydrogen Ion + Glycerone phosphate + NADPH => NADP + Glycerol 3-phosphate
2. (2E)-Hexadecenoyl-CoA + Glycerol 3-phosphate => Coenzyme A + 1-palmitoylglycerol 3-phosphate; enzyme: Glycerol-3-phosphate O-acyltransferase (GPT2, SCT1)
3. Palmityl-CoA + 1-palmitoylglycerol 3-phosphate => Coenzyme A + PA(12:0/14:1(11Z)); enzyme: oleoyl-CoA: lysophosphatidate acyltransferase (LOA1, ALE1, TGL4, SLC1, TGL5)
4. Transport: PA(12:0/14:1(11Z)) [Endoplasmic Reticulum] => PA(12:0/14:1(11Z)) [Mitochondrial Outer Membrane]; transporter: ERMES COMPLEX (MMM1, MDM12, MDM10, MDM34)
5. Transport: PA(12:0/14:1(11Z)) [Mitochondrial Outer Membrane] => PA(12:0/14:1(11Z)) [Inner Membrane]; transporter: Ups1/Mdm35p heterodimer (UPS1, MDM35)
6. PA(12:0/14:1(11Z)) + Cytidine triphosphate + Hydrogen Ion => CDP-DG(12:0/14:1(11Z)) + Pyrophosphate; enzyme: Phosphatidate cytidylyltransferase (CDS1, TAM41); EC 2.7.7.41
7. CDP-DG(12:0/14:1(11Z)) + Glycerol 3-phosphate => Cytidine monophosphate + PGP(16:0/16:0) + Hydrogen Ion; enzyme: CDP-diacylglycerol--glycerol-3-phosphate 3-phosphatidyltransferase (PGS1); EC 2.7.8.5
8. Water + PGP(16:0/16:0) => PG(16:0/16:0) + Phosphate; enzyme: Phosphatidylglycerophosphatase GEP4, mitochondrial (GEP4); EC 3.1.3.27
9. PG(16:0/16:0) + CDP-DG(18:1(11Z)/26:0) => Cytidine monophosphate + Hydrogen Ion + CL(12:0/14:1(11Z)/18:1(11Z)/26:0); enzyme: Cardiolipin synthase (CMP-forming) (CRD1); EC 2.7.8.41
10. CL(12:0/14:1(11Z)/18:1(11Z)/26:0) => CL(12:0/14:1(11Z)/18:1(11Z)/26:0) (the change is not specified)
11. CL(12:0/14:1(11Z)/18:1(11Z)/26:0) => 1-MLCL(0:0/16:0/16:0/16:0); enzyme: lipase Cldp1 (CENPK1137D_3078)
12. 1-MLCL(0:0/16:0/16:0/16:0) => 2-MLCL(16:0/16:0/16:0/0:0)
13. 2-MLCL(16:0/16:0/16:0/0:0) => 2-MLCL(16:0/16:0/16:0/0:0) (the change is not specified)
14. 2-MLCL(16:0/16:0/16:0/0:0) => CL(12:0/14:1(11Z)/18:1(11Z)/26:0); enzyme: transacylase Taz1p (CENPK1137D_1833)

## References
PMID 8196651, PMID 7961476, PMID 15210723, PMID 7476212, PMID 8789261, PMID 9169874, PMID 11544256, PMID 8196765, PMID 24374639, PMID 7608137, PMID 1332308, PMID 8972579, PMID 8203164